# Limonene and pinene degradation - Sphingobium sp. SYK-6
KEGG pathway ssy00903
Organism: Sphingobium sp. SYK-6 (Prokaryotes > Bacteria > Alphaproteobacteria > Sphingobium)
The steps and any description are KEGG's general ones. This genome's genes are matched to them by orthology.
Class: Metabolism > Metabolism of terpenoids and polyketides

Reactions:
- (3S,6R)-6-Isopropenyl-3-methyl-2-oxo-oxepanone => (5R)-6-Hydroxy-5-isopropenyl-2-methylhexanoate. (3S,6R)-6-Isopropenyl-3-methyl-2-oxo-oxepanone + H2O <=> (5R)-6-Hydroxy-5-isopropenyl-2-methylhexanoate (R06391, EC 3.1.1.83). Catalysed by epsilon-lactone hydrolase: SLG_35930.
- (4R,7R)-4-Isopropenyl-7-methyl-2-oxo-oxepanone => (3R)-6-Hydroxy-3-isopropenyl-heptanoate. (4R,7R)-4-Isopropenyl-7-methyl-2-oxo-oxepanone + H2O <=> (3R)-6-Hydroxy-3-isopropenyl-heptanoate (R06390, EC 3.1.1.83). Catalysed by epsilon-lactone hydrolase: SLG_35930.
- Perillyl aldehyde => Perillic acid. Perillyl aldehyde + H2O + NAD+ <=> Perillic acid + NADH + H+ (R06366, EC 1.2.1.3). Catalysed by aldehyde dehydrogenase (NAD+): SLG_07270, SLG_12020, SLG_20400, SLG_27920, SLG_28320.
- (3S,6S)-6-Isopropenyl-3-methyl-2-oxo-oxepanone => (5S)-6-Hydroxy-5-isopropenyl-2-methylhexanoate. (3S,6S)-6-Isopropenyl-3-methyl-2-oxo-oxepanone + H2O <=> (5S)-6-Hydroxy-5-isopropenyl-2-methylhexanoate (R06393, EC 3.1.1.83). Catalysed by epsilon-lactone hydrolase: SLG_35930.
- (4S,7R)-4-Isopropenyl-7-methyl-2-oxo-oxepanone => (3S)-6-Hydroxy-3-isopropenyl-heptanoate. (4S,7R)-4-Isopropenyl-7-methyl-2-oxo-oxepanone + H2O <=> (3S)-6-Hydroxy-3-isopropenyl-heptanoate (R06392, EC 3.1.1.83). Catalysed by epsilon-lactone hydrolase: SLG_35930.
- (R)-Limonene => Limonene-1,2-epoxide. (R)-Limonene + NADH + Oxygen + H+ <=> Limonene-1,2-epoxide + NAD+ + H2O (R06398, EC 1.14.13.107). Catalysed by limonene 1,2-monooxygenase: SLG_34780.
- (S)-Limonene => (4S)-Limonene-1,2-epoxide. (S)-Limonene + NADH + H+ + Oxygen <=> (4S)-Limonene-1,2-epoxide + NAD+ + H2O (R09385, EC 1.14.13.107). Catalysed by limonene 1,2-monooxygenase: SLG_34780.
- (S)-Limonene => (4S)-Limonene-1,2-epoxide. (S)-Limonene + NADPH + Oxygen + H+ <=> (4S)-Limonene-1,2-epoxide + NADP+ + H2O (R09389, EC 1.14.13.107). Catalysed by limonene 1,2-monooxygenase: SLG_34780.
- (R)-Limonene => Limonene-1,2-epoxide. (R)-Limonene + NADPH + Oxygen + H+ <=> Limonene-1,2-epoxide + NADP+ + H2O (R09393, EC 1.14.13.107). Catalysed by limonene 1,2-monooxygenase: SLG_34780.
